Phenylpropanoid biosynthesis in Cutibacterium acnes HL002PA3
Subsystem of AGORA2 Cutibacterium acnes HL002PA3, a genome-scale metabolic model of Cutibacterium acnes HL002PA3, version 2.01. It holds 4 reactions and 2 genes.

1. Coniferyl aldehyde:NADP oxidoreductase (CALDHOR)
   Coniferaldehyde + H2O + NADP+ <=> Ferulate + 2 H+ + NADPH  (cytosol)
   Genes: HMPREF9615_RS05665 or WP_002537849.1

2. Coniferyl aldehyde:NAD oxidoreductase (CALDOR)
   Coniferaldehyde + H2O + NAD+ <=> Ferulate + 2 H+ + NADH  (cytosol)
   Genes: WP_002537849.1 or HMPREF9615_RS05665

3. sinapoyl aldehyde:NADP oxidoreductase (SALDOR)
   H2O + NADP+ + Sinapaldehyde <=> 2 H+ + NADPH + Sinapate  (cytosol)
   Genes: WP_002537849.1 or HMPREF9615_RS05665

4. sinapoyl aldehyde:NAD oxidoreductase (SPLALDOR)
   H2O + NAD+ + Sinapaldehyde <=> 2 H+ + NADH + Sinapate  (cytosol)
   Genes: HMPREF9615_RS05665 or WP_002537849.1

Genes: HMPREF9615_RS05665, WP_002537849.1